Path2Models BMID000000141793: Fructose and mannose metabolism
Organism: Lactobacillus delbrueckii subsp. bulgaricus (strain ND02)
16 reactions and 15 genes.
The model assigns no subsystems; reactions are grouped by the KEGG pathway of their KEGG reaction, so a group may be only a fragment of its pathway. Arrows are two-way because the pipeline did not curate directions.

1. D-fructose-1,6-bisphosphate D-glyceraldehyde-3-phosphate-lyase (glycerone-phosphate-forming), EC 4.1.2.13
   D-fructofuranose 1,6-bisphosphate(4-) <=> D-glyceraldehyde 3-phosphate + glycerone phosphate  (intracellular)
   Genes: LDBND_1478

2. D-glyceraldehyde-3-phosphate aldose-ketose-isomerase, EC 5.3.1.1
   glycerone phosphate <=> D-glyceraldehyde 3-phosphate  (intracellular)
   Genes: LDBND_0573

3. D-Fructose 1-phosphate D-glyceraldehyde-3-phosphate-lyase, EC 4.1.2.13
   D-glyceraldehyde + glycerone phosphate <=> D-fructofuranose 1-phosphate(2-)  (intracellular)
   Genes: LDBND_1478

4. Protein-N(pai)-phosphohistidine:sugar N(pai)-phosphotransferase, EC 2.7.1.69
   2 H(+) + Protein histidine + D-fructofuranose 1-phosphate(2-) <=> beta-D-fructofuranose + Protein N(pi)-phospho-L-histidine  (intracellular)
   Genes: LDBND_1886

5. Protein-N(pai)-phosphohistidine:sugar N(pai)-phosphotransferase, EC 2.7.1.69
   2 H(+) + Protein histidine + D-sorbitol-6-phosphate <=> D-mannitol + Protein N(pi)-phospho-L-histidine  (intracellular)
   Genes: LDBND_0440 or LDBND_0441

6. Protein-N(pai)-phosphohistidine:sugar N(pai)-phosphotransferase, EC 2.7.1.69
   2 H(+) + D-mannopyranose 6-phosphate(2-) + Protein histidine <=> D-mannopyranose + Protein N(pi)-phospho-L-histidine  (intracellular)
   Genes: LDBND_1685 or LDBND_1686 or LDBND_1687

7. Protein-N(pai)-phosphohistidine:sugar N(pai)-phosphotransferase, EC 2.7.1.69
   2 H(+) + D-glucitol 6-phosphate + Protein histidine <=> D-glucitol + Protein N(pi)-phospho-L-histidine  (intracellular)
   Genes: LDBND_0532

8. ATP:D-mannose 6-phosphotransferase, EC 2.7.1.1, 2.7.1.7
   H(+) + D-mannopyranose 6-phosphate(2-) + ADP <=> D-mannopyranose + ATP  (intracellular)
   Genes: LDBND_1685 or LDBND_1686 or LDBND_1687

9. ATP:D-fructose 6-phosphotransferase, EC 2.7.1.1, 2.7.1.4
   H(+) + ADP + beta-D-fructofuranose 6-phosphate(2-) <=> beta-D-fructofuranose + ATP  (intracellular)
   Genes: LDBND_0039

10. ATP:D-fructose 1-phosphotransferase, EC 2.7.1.3
   H(+) + ADP + D-fructofuranose 1-phosphate(2-) <=> beta-D-fructofuranose + ATP  (intracellular)
   Genes: LDBND_1886

11. ATP:D-fructose-1-phosphate 6-phosphotransferase, EC 2.7.1.56
   H(+) + D-fructofuranose 1,6-bisphosphate(4-) + ADP <=> ATP + D-fructofuranose 1-phosphate(2-)  (intracellular)
   Genes: LDBND_1887

12. ATP:D-fructose-6-phosphate 1-phosphotransferase, EC 2.7.1.11
   H(+) + D-fructofuranose 1,6-bisphosphate(4-) + ADP <=> ATP + beta-D-fructofuranose 6-phosphate(2-)  (intracellular)
   Genes: LDBND_0760 or LDBND_1662

13. D-Mannitol-1-phosphate:NAD+ 5-oxidoreductase, EC 1.1.1.140, 1.1.1.17
   H(+) + NADH(2-) + beta-D-fructofuranose 6-phosphate(2-) <=> NAD(+) + D-sorbitol-6-phosphate  (intracellular)
   Genes: LDBND_0442

14. D-mannose-6-phosphate aldose-ketose-isomerase, EC 5.3.1.8
   beta-D-fructofuranose 6-phosphate(2-) <=> D-mannopyranose 6-phosphate(2-)  (intracellular)
   Genes: LDBND_0038

15. D-Fructose-1,6-bisphosphate 1-phosphohydrolase, EC 3.1.3.11
   H2O + D-fructofuranose 1,6-bisphosphate(4-) <=> beta-D-fructofuranose 6-phosphate(2-) + phosphate  (intracellular)
   Genes: LDBND_0760 or LDBND_1662

16. diphosphate:D-fructose-6-phosphate 1-phosphotransferase, EC 2.7.1.90
   H(+) + D-fructofuranose 1,6-bisphosphate(4-) + phosphate <=> diphosphate(3-) + beta-D-fructofuranose 6-phosphate(2-)  (intracellular)
   Genes: LDBND_0760 or LDBND_1662